Ubiquinone and other terpenoid-quinone biosynthesis - Corynebacterium diphtheriae C7 (beta)
KEGG pathway cds00130
Organism: Corynebacterium diphtheriae C7 (beta) (Prokaryotes > Bacteria > Actinomycetota > Corynebacterium)
The steps and any description are KEGG's general ones. This genome's genes are matched to them by orthology.
Class: Metabolism > Metabolism of cofactors and vitamins

Ubiquinone (UQ), also called coenzyme Q, and plastoquinone (PQ) are electron carriers in oxidative phosphorylation and photosynthesis, respectively. The quinoid nucleus of ubiquinone is derived from the shikimate pathway; 4-hydroxybenzoate is directly formed from chorismate in bacteria, while it can be formed from either chorismate or tyrosine in yeast. The following biosynthesis of terpenoid moiety involves reactions of prenylation, decarboxylation, and three hydroxylations alternating with three methylations. The order of these reactions are somewhat different between bacteria and yeast. Phylloquinone (vitamin K1), menaquinone (vitamin K2), and tocopherol (vitamin E) are fat-soluble vitamins. Phylloquinone is a compound present in all photosynthetic plants serving as a cofactor for photosystem I-mediated electron transport. Menaquinone is an obligatory component of the electron-transfer pathway in bacteria.

Menaquinone biosynthesis, chorismate (+ polyprenyl-PP) => menaquinol (module M00116, partly present):
(1) Chorismate <=> Isochorismate (R01717, EC 5.4.4.2). Catalysed by isochorismate synthase: menF (CDC7B_1036).
(2) Isochorismate => 2-Succinyl-5-enolpyruvyl-6-hydroxy-3-cyclohexene-1-carboxylate. Isochorismate + 2-Oxoglutarate <=> 2-Succinyl-5-enolpyruvyl-6-hydroxy-3-cyclohexene-1-carboxylate + CO2 (R08165, EC 2.2.1.9). Catalysed by 2-succinyl-5-enolpyruvyl-6-hydroxy-3-cyclohexene-1-carboxylate synthase: menD (CDC7B_0368).
(3) 2-Succinyl-5-enolpyruvyl-6-hydroxy-3-cyclohexene-1-carboxylate => (1R,6R)-6-Hydroxy-2-succinylcyclohexa-2,4-diene-1-carboxylate. Reaction R08166. No gene is listed for this step.
(4) (1R,6R)-6-Hydroxy-2-succinylcyclohexa-2,4-diene-1-carboxylate => 2-Succinylbenzoate. 2-Succinylbenzoate + H2O <=> (1R,6R)-6-Hydroxy-2-succinylcyclohexa-2,4-diene-1-carboxylate (R04031, EC 4.2.1.113). Catalysed by o-succinylbenzoate synthase: menC (CDC7B_0367).
(5) 2-Succinylbenzoate => 2-Succinylbenzoyl-CoA. ATP + 2-Succinylbenzoate + CoA <=> AMP + Diphosphate + 2-Succinylbenzoyl-CoA (R04030, EC 6.2.1.26). Catalysed by o-succinylbenzoate---CoA ligase: menE (CDC7B_0365).
(6) 2-Succinylbenzoyl-CoA <=> 1,4-Dihydroxy-2-naphthoyl-CoA. 2-Succinylbenzoyl-CoA <=> 1,4-Dihydroxy-2-naphthoyl-CoA + H2O (R07263, EC 4.1.3.36). Catalysed by naphthoate synthase: menB (CDC7B_0366).
(7) 1,4-Dihydroxy-2-naphthoyl-CoA => 1,4-Dihydroxy-2-naphthoate. Reaction R07262. No gene is listed for this step.
(8) 1,4-Dihydroxy-2-naphthoate + all-trans-Polyprenyl diphosphate => Demethylmenaquinol. all-trans-Polyprenyl diphosphate + 1,4-Dihydroxy-2-naphthoate <=> Demethylmenaquinol + Diphosphate + CO2 (R10757, EC 2.5.1.74). Catalysed by 1,4-dihydroxy-2-naphthoate polyprenyltransferase: menA (CDC7B_0363).
(9) Demethylmenaquinol => Menaquinol. Demethylmenaquinol + S-Adenosyl-L-methionine <=> Menaquinol + S-Adenosyl-L-homocysteine (R09736, EC 2.1.1.163). Catalysed by demethylmenaquinone methyltransferase / 2-methoxy-6-polyprenyl-1,4-benzoquinol methylase: CDC7B_0370.

Further reactions:
* 2-Methoxy-6-all-trans-polyprenyl-1,4-benzoquinol => 5-Methoxy-2-methyl-3-(all-trans-polyprenyl)benzene-1,4-diol. S-Adenosyl-L-methionine + 2-Methoxy-6-all-trans-polyprenyl-1,4-benzoquinol <=> S-Adenosyl-L-homocysteine + 5-Methoxy-2-methyl-3-(all-trans-polyprenyl)benzene-1,4-diol (R09737, EC 2.1.1.201). Catalysed by demethylmenaquinone methyltransferase / 2-methoxy-6-polyprenyl-1,4-benzoquinol methylase: CDC7B_0370.
* 2-Polyprenyl-6-methoxy-1,4-benzoquinone + S-Adenosyl-L-methionine <=> 2-Polyprenyl-3-methyl-6-methoxy-1,4-benzoquinone + S-Adenosyl-L-homocysteine (R08774). Catalysed by demethylmenaquinone methyltransferase / 2-methoxy-6-polyprenyl-1,4-benzoquinol methylase: CDC7B_0370.
